423212.4 (emmamglass/PATHGENN): C5-Branched dibasic acid metabolism
Organism: Legionella pneumophila 2300/99 Alcoy
3 reactions and 3 genes.
The model file names no subsystems; reactions are grouped by the subsystem or pathway that their identifiers have in BiGG, VMH, KEGG or MetaCyc, so a group may be only a fragment of its pathway.
Identifiers like lph:LPV_0645 are KEGG genes, often of other species, which seem to stand in for this genome's matching genes.

1. Itaconate--CoA ligase (ADP-forming), EC 6.2.1.5
   Itaconate + ATP + CoA ⇌ Itaconyl-CoA + ADP + Phosphate  (cytosol)
   Genes: lph:LPV_0645 or lph:LPV_0644

2. Succinyl-CoA:citramalate CoA-transferase, EC 2.8.3.20, 2.8.3.7
   Succinyl-CoA + Itaconate ⇌ Succinate + Itaconyl-CoA  (cytosol)
   Genes: aei:AOY20_13440

3. Succinyl-CoA:citramalate CoA-transferase, EC 2.8.3.7
   S-Citramalate + Succinyl-CoA ⇌ L-Citramalyl-CoA + Succinate  (cytosol)
   Genes: aei:AOY20_13440